Cardiolipin Biosynthesis CL(i-12:0/i-19:0/i-16:0/i-20:0) (SMP0053518, PW054426)

Organism: Homo sapiens
Category: Disease

Summary:
Cardiolipin (CL) is an important component of the inner mitochondrial membrane where it constitutes about 20% of the total lipid composition. It is essential for the optimal function of numerous enzymes that are involved in mitochondrial energy metabolism. (Wikipedia) Cardiolipin biosynthesis occurs mainly in the mitochondria, but there also exists an alternative synthesis route for CDP-diacylglycerol that takes place in the endoplasmic reticulum. This second route may supplement this pathway. All membrane-localized enzymes are coloured dark green in the image. First, dihydroxyacetone phosphate (or glycerone phosphate) from glycolysis is used by the cytosolic enzyme glycerol-3-phosphate dehydrogenase [NAD(+)] to synthesize sn-glycerol 3-phosphate. Second, the mitochondrial outer membrane enzyme glycerol-3-phosphate acyltransferase esterifies an acyl-group to the sn-1 position of sn-glycerol 3-phosphate to form 1-acyl-sn-glycerol 3-phosphate (lysophosphatidic acid or LPA). Third, the enzyme 1-acyl-sn-glycerol-3-phosphate acyltransferase converts LPA into phosphatidic acid (PA or 1,2-diacyl-sn-glycerol 3-phosphate) by esterifying an acyl-group to the sn-2 position of the glycerol backbone. PA is then transferred to the inner mitochondrial membrane to continue cardiolipin synthesis. Fourth, magnesium-dependent phosphatidate cytidylyltransferase catalyzes the conversion of PA into CDP-diacylglycerol. Fifth, CDP-diacylglycerol--glycerol-3-phosphate 3-phosphatidyltransferase synthesizes phosphatidylglycerophosphate (PGP). Sixth, phosphatidylglycerophosphatase and protein-tyrosine phosphatase dephosphorylates PGP to form phosphatidylglycerol (PG). Last, cardiolipin synthase catalyzes the synthesis of cardiolipin by transferring a phosphatidyl group from a second CDP-diacylglycerol to PG. It requires a divalent metal cation cofactor. Newly synthesized cardiolipins undergo remodeling, a process carried out by the enzyme tafazzin. A mutated tafazzin gene disrupts this post-synthetic remodeling and causes Barth syndrome (BTHS), an X-linked human disease (PMID: 16973164). BTHS patients seem to lack acyl specificity and consequently, many potential cardiolipin species can exist (PMID: 16226238).

Proteins:
Phosphatidate cytidylyltransferase 2 (CDS2, O95674); Cardiolipin synthase (CRLS1, Q9UJA2); CDP-diacylglycerol--glycerol-3-phosphate 3-phosphatidyltransferase, mitochondrial (PGS1, Q32NB8); Glycerol-3-phosphate acyltransferase 1, mitochondrial (GPAM, Q9HCL2); Glycerol-3-phosphate dehydrogenase [NAD(+)], cytoplasmic (GPD1, P21695); Phosphatidylglycerophosphatase and protein-tyrosine phosphatase 1 (PTPMT1, Q8WUK0); 1-acyl-sn-glycerol-3-phosphate acyltransferase epsilon (AGPAT5, Q9NUQ2)

Metabolites:
CDP-DG(i-12:0/i-19:0); CDP-DG(i-16:0/i-20:0); CL(i-12:0/i-19:0/i-16:0/i-20:0); Coenzyme A; Cytidine monophosphate; Cytidine triphosphate; Dihydroxyacetone phosphate; Glycerol 3-phosphate; Hydrogen Ion; Isododecanoyl-CoA; Isononadecanoyl-CoA; LPA(i-12:0/0:0); NAD; NADH; PA(i-12:0/i-19:0); PG(i-12:0/i-19:0); PGP(i-12:0/i-19:0); Phosphate; Pyrophosphate; Water

Reactions and transport:
1. NADH + Dihydroxyacetone phosphate + Hydrogen Ion => NAD + Glycerol 3-phosphate; enzyme: Glycerol-3-phosphate dehydrogenase [NAD(+)], cytoplasmic (GPD1)
2. Isododecanoyl-CoA + Glycerol 3-phosphate => Coenzyme A + LPA(i-12:0/0:0); enzyme: Glycerol-3-phosphate acyltransferase 1, mitochondrial (GPAM)
3. LPA(i-12:0/0:0) + Isononadecanoyl-CoA => Coenzyme A + PA(i-12:0/i-19:0); enzyme: 1-acyl-sn-glycerol-3-phosphate acyltransferase epsilon (AGPAT5)
4. Cytidine triphosphate + PA(i-12:0/i-19:0) => CDP-DG(i-12:0/i-19:0) + Pyrophosphate; enzyme: Phosphatidate cytidylyltransferase 2 (CDS2); EC 2.7.7.41
5. CDP-DG(i-12:0/i-19:0) + Glycerol 3-phosphate => Cytidine monophosphate + PGP(i-12:0/i-19:0); enzyme: CDP-diacylglycerol--glycerol-3-phosphate 3-phosphatidyltransferase, mitochondrial (PGS1); EC 2.7.8.5
6. Water + PGP(i-12:0/i-19:0) => PG(i-12:0/i-19:0) + Phosphate; enzyme: Phosphatidylglycerophosphatase and protein-tyrosine phosphatase 1 (PTPMT1)
7. PG(i-12:0/i-19:0) + CDP-DG(i-16:0/i-20:0) => Cytidine monophosphate + CL(i-12:0/i-19:0/i-16:0/i-20:0); enzyme: Cardiolipin synthase (CRLS1)

Linked pathways:
Glycolysis via Dihydroxyacetone phosphate

References:
PMID 16678169, PMID 21173190, PMID 22409430, PMID 18238778, PMID 16460752, PMID 24549054, PMID 7772607, PMID 14702039, PMID 17974005